One subsystem of Clostridium_innocuum_HFG2 (aitorres2/Analysis-of-Metabolic-Interactions-in-a-Synthetic-Consortium-Including-Butyrogenic-Gut-Microbes), a genome-scale metabolic model of [Clostridium] innocuum: 54 reactions and 6 genes.

- H+ + NADH + (2E)-Dodecenoyl-[acp] → NAD + Dodecanoyl-ACP in the cytosol. Dodecanoyl-[acyl-carrier protein]:malonyl-CoA C-acyltransferase(decarboxylating, oxoacyl- and enoyl-reducing) (EC 1.3.1.9), encoded by contig_8_70852_70085 or contig_46_42295_41393. KEGG R04724; MetaNetX MNXR109080.
- H+ + Dodecanoyl-ACP + Malonyl-acyl-carrierprotein- → CO2 + 3-oxotetradecanoyl-acp + ACP in the cytosol. dodecanoyl-[acyl-carrier-protein]:malonyl-[acyl-carrier-protein] C-acyltransferase (decarboxylating) (EC 2.3.1.179, 2.3.1.41), encoded by contig_8_70852_70085 or contig_46_38534_37311 or contig_46_43280_42312. KEGG R04726; MetaNetX MNXR109082.
- NADP + HMA ⇌ H+ + NADPH + 3-oxotetradecanoyl-acp in the cytosol. (3R)-3-Hydroxytetradecanoyl-[acyl-carrier-protein]:NADP+ oxidoreductase (EC 2.3.1.85, 2.3.1.86), encoded by contig_8_70852_70085. KEGG R04566; MetaNetX MNXR94944.
- Acetyl-CoA + ACP ⇌ CoA + Acetyl-ACP in the cytosol. acetyl-CoA:[acyl-carrier-protein] S-acetyltransferase (EC 2.3.1.180), encoded by contig_46_43265_42309 or contig_8_70852_70085. KEGG R01624; MetaNetX MNXR95376.
- H+ + Malonyl-acyl-carrierprotein- + Acetyl-ACP → CO2 + Acetoacetyl-ACP + ACP in the cytosol. Acyl-[acyl-carrier-protein]:malonyl-[acyl-carrier-protein] C-acyltransferase (decarboxylating) (EC 2.3.1.179, 2.3.1.41), encoded by contig_8_70852_70085 or contig_46_38534_37311 or contig_46_43280_42312. KEGG R04355; MetaNetX MNXR100912.
- NADP + (R)-3-Hydroxybutanoyl-[acyl-carrier protein] ⇌ H+ + NADPH + Acetoacetyl-ACP in the cytosol. (3R)-3-Hydroxybutanoyl-[acyl-carrier protein]:NADP+ oxidoreductase (EC 2.3.1.85, 2.3.1.86), encoded by contig_8_70852_70085. KEGG R04533; MetaNetX MNXR94951.
- Malonyl-CoA + ACP → CoA + Malonyl-acyl-carrierprotein- in the cytosol. Malonyl-CoA:[acyl-carrier-protein] S-malonyltransferase (EC 2.3.1.85, 2.3.1.86), encoded by contig_8_70852_70085 or contig_46_40197_39343. KEGG R01626; MetaNetX MNXR101421.
- H+ + Octanoyl-ACP + Malonyl-acyl-carrierprotein- → CO2 + 3-oxodecanoyl-acp + ACP in the cytosol. Octanoyl-[acyl-carrier protein]:malonyl-[acyl-carrier-protein] C-acyltransferase (decarboxylating) (EC 2.3.1.179, 2.3.1.41), encoded by contig_8_70852_70085 or contig_46_38534_37311 or contig_46_43280_42312. KEGG R04960; MetaNetX MNXR109251.
- H+ + NADPH + 3-oxodecanoyl-acp → NADP + (R)-3-Hydroxydecanoyl-[acyl-carrier protein] in the cytosol. (3R)-3-Hydroxydecanoyl-[acyl-carrier-protein]:NADP+ oxidoreductase (EC 2.3.1.85, 2.3.1.86), encoded by contig_8_70852_70085. KEGG R04534; MetaNetX MNXR94941.
- (R)-3-Hydroxydecanoyl-[acyl-carrier protein] ⇌ H2O + (2E)-Decenoyl-[acp] in the cytosol. (3R)-3-Hydroxybutanoyl-[acyl-carrier-protein] hydro-lyase (EC 2.3.1.85, 2.3.1.86), encoded by contig_8_70852_70085. KEGG R04535; MetaNetX MNXR94876.
- H+ + NADH + (2E)-Decenoyl-[acp] → NAD + Decanoyl-ACP in the cytosol. Decanoyl-[acyl-carrier protein]:malonyl-CoA C-acyltransferase(decarboxylating, oxoacyl- and enoyl-reducing) (EC 1.3.1.9), encoded by contig_8_70852_70085 or contig_46_42295_41393. KEGG R04961; MetaNetX MNXR109252.
- H+ + Decanoyl-ACP + Malonyl-acyl-carrierprotein- → CO2 + 3-oxododecanoyl-acp + ACP in the cytosol. Decanoyl-[acyl-carrier protein]:malonyl-[acyl-carrier-protein] C-acyltransferase (decarboxylating) (EC 2.3.1.179, 2.3.1.41), encoded by contig_8_70852_70085 or contig_46_38534_37311 or contig_46_43280_42312. KEGG R04963; MetaNetX MNXR109254.
- NADP + D-3-Hydroxydodecanoyl-[acp] ⇌ H+ + NADPH + 3-oxododecanoyl-acp in the cytosol. (3R)-3-Hydroxydodecanoyl-[acyl-carrier-protein]:NADP+ oxidoreductase (EC 2.3.1.85, 2.3.1.86), encoded by contig_8_70852_70085. KEGG R04964; MetaNetX MNXR94942.
- H+ + Myristoyl-ACP + Malonyl-acyl-carrierprotein- → CO2 + 3-oxohexadecanoyl-acp + ACP in the cytosol. Tetradecanoyl-[acyl-carrier protein]:malonyl-[acyl-carrier-protein] C-acyltransferase (decarboxylating) (EC 2.3.1.179, 2.3.1.41), encoded by contig_8_70852_70085 or contig_46_38534_37311 or contig_46_43280_42312. KEGG R04968; MetaNetX MNXR109257.
- NADP + R-3-hydroxypalmitoyl-acyl-carrierprotein- ⇌ H+ + NADPH + 3-oxohexadecanoyl-acp in the cytosol. (3R)-3-Hydroxypalmitoyl-[acyl-carrier-protein]:NADP+ oxidoreductase (EC 2.3.1.85, 2.3.1.86), encoded by contig_8_70852_70085. KEGG R04543; MetaNetX MNXR94946.
- H+ + Butyryl-ACP + Malonyl-acyl-carrierprotein- → CO2 + 3-Oxohexanoyl-[acp] + ACP in the cytosol. butyryl-[acyl-carrier protein]:malonyl-[acyl-carrier-protein] C-acyltransferase (decarboxylating) (EC 2.3.1.179, 2.3.1.41), encoded by contig_8_70852_70085 or contig_46_38534_37311 or contig_46_43280_42312. KEGG R04952; MetaNetX MNXR109245.
- NADP + D-3-Hydroxyhexanoyl-[acp] ⇌ H+ + NADPH + 3-Oxohexanoyl-[acp] in the cytosol. (3R)-3-Hydroxyhexanoyl-[acyl-carrier-protein]:NADP+ oxidoreductase (EC 2.3.1.85, 2.3.1.86), encoded by contig_8_70852_70085. KEGG R04953; MetaNetX MNXR94952.
- H+ + Hexanoyl-ACP + Malonyl-acyl-carrierprotein- → CO2 + 3-oxooctanoyl-acp + ACP in the cytosol. hexanoyl-[acyl-carrier protein]:malonyl-[acyl-carrier-protein] C-acyltransferase (decarboxylating) (EC 2.3.1.179, 2.3.1.41), encoded by contig_8_70852_70085 or contig_46_38534_37311 or contig_46_43280_42312. KEGG R04957; MetaNetX MNXR109248.
- NADP + (R)-3-Hydroxyoctanoyl-[acyl-carrier protein] ⇌ H+ + NADPH + 3-oxooctanoyl-acp in the cytosol. (3R)-3-Hydroxyoctanoyl-[acyl-carrier-protein]:NADP+ oxidoreductase (EC 2.3.1.85, 2.3.1.86), encoded by contig_8_70852_70085. KEGG R04536; MetaNetX MNXR94953.
- H+ + Malonyl-acyl-carrierprotein- + cis-dec-3-enoyl-[acyl-carrier protein] → CO2 + ACP + 3-oxo-cis-dodec-5-enoyl-[acyl-carrier protein] in the cytosol. 3-oxoacyl-[acyl-carrier-protein] synthase (n-C12:1) (EC 2.3.1.179, 2.3.1.41), encoded by contig_46_38534_37311.
- H+ + Malonyl-acyl-carrierprotein- + cis-dodec-5-enoyl-[acyl-carrier protein] → CO2 + ACP + 3-oxo-cis-myristol-7-eoyl-[acyl-carrier protein] in the cytosol. 3-oxoacyl-[acyl-carrier-protein] synthase (n-C14:1) (EC 2.3.1.179, 2.3.1.41), encoded by contig_46_38534_37311.
- H+ + Malonyl-acyl-carrierprotein- + Tetradecenoyl-ACP → CO2 + ACP + 3-oxo-cis-palm-9-eoyl-[acyl-carrier protein] in the cytosol. 3-oxoacyl-[acyl-carrier-protein] synthase (n-C16:1) (EC 2.3.1.179, 2.3.1.41), encoded by contig_46_38534_37311.
- H+ + Malonyl-acyl-carrierprotein- + Palmitoyl-ACP → CO2 + ACP + 3-Oxooctadecanoyl-[acyl-carrier protein] in the cytosol. 3-oxoacyl-[acyl-carrier-protein] synthase (n-C18:0) (EC 2.3.1.179, 2.3.1.41), encoded by contig_46_38534_37311.
- H+ + Malonyl-acyl-carrierprotein- + Hexadecenoyl-ACP → CO2 + ACP + 3-oxo-cis-vacc-11-enoyl-[acyl-carrier protein] in the cytosol. 3-oxoacyl-[acyl-carrier-protein] synthase (n-C18:1) (EC 2.3.1.179, 2.3.1.41), encoded by contig_46_38534_37311.
- 12 H+ + 8 NADPH + 4 Malonyl-acyl-carrierprotein- + Iso-C6:0 ACP → 4 H2O + 4 CO2 + 8 NADP + 4 ACP + Iso-C14:0 ACP in the cytosol. b-ketoacyl synthetase (Iso-C14:0) (EC 2.3.1.179, 2.3.1.41), encoded by contig_46_38534_37311.
- 12 H+ + 8 NADPH + 4 Malonyl-acyl-carrierprotein- + Iso-C7:0 ACP → 4 H2O + 4 CO2 + 8 NADP + 4 ACP + iso-C15:0 ACP in the cytosol. b-ketoacyl synthetase (Iso-C15:0) (EC 2.3.1.179, 2.3.1.41), encoded by contig_46_38534_37311.
- 15 H+ + 10 NADPH + 5 Malonyl-acyl-carrierprotein- + Fatty Acid (n-C5:0 ACP) → 5 H2O + 5 CO2 + 10 NADP + 5 ACP + pentadecanoyl-ACP (n-C15:0ACP) in the cytosol. b-ketoacyl synthetase (C15:0) (EC 2.3.1.179, 2.3.1.41), encoded by contig_46_38534_37311.
- 15 H+ + 10 NADPH + 5 Malonyl-acyl-carrierprotein- + Iso-C6:0 ACP → 5 H2O + 5 CO2 + 10 NADP + 5 ACP + Iso-C16:0 ACP in the cytosol. b-ketoacyl synthetase (Iso-C16:0) (EC 2.3.1.179, 2.3.1.41), encoded by contig_46_38534_37311.
- 18 H+ + 12 NADPH + 6 Malonyl-acyl-carrierprotein- + Fatty Acid (n-C5:0 ACP) → 6 H2O + 6 CO2 + 12 NADP + 6 ACP + heptadecanoyl-ACP (n-C17:0ACP) in the cytosol. b-ketoacyl synthetase (C17:0) (EC 2.3.1.179, 2.3.1.41), encoded by contig_46_38534_37311.
- H+ + Malonyl-acyl-carrierprotein- → CO2 + Acetyl-ACP in the cytosol. MALONYL-ACPDECARBOX-RXN (EC 2.3.1.179, 2.3.1.41), encoded by contig_46_38534_37311.
- (R)-3-Hydroxybutanoyl-[acyl-carrier protein] → H2O + But-2-enoyl-[acyl-carrier protein] in the cytosol. (3R)-3-Hydroxybutanoyl-[acyl-carrier-protein] hydro-lyase (EC 4.2.1.59, 4.2.1.58, 4.2.1.60, 4.2.1.61), no gene assigned. KEGG R04428; MetaNetX MNXR94886.
- H+ + NADH + But-2-enoyl-[acyl-carrier protein] → NAD + Butyryl-ACP in the cytosol. Butyryl-[acyl-carrier protein]:malonyl-CoA C-acyltransferase(decarboxylating, oxoacyl- and enoyl-reducing) (EC 1.3.1.9), encoded by contig_8_70852_70085 or contig_46_42295_41393. KEGG R04429; MetaNetX MNXR108883.
- (R)-3-Hydroxyacyl-[acyl-carrier protein] ⇌ H2O + But-2-enoyl-[acyl-carrier protein] in the cytosol. 3-hydroxyacyl-[acyl-carrier-protein] dehydratase (n-C4:0) (EC 4.2.1.59, 4.2.1.58, 4.2.1.60, 4.2.1.61), no gene assigned.
- D-3-Hydroxyhexanoyl-[acp] ⇌ H2O + (2E)-Hexenoyl-[acp] in the cytosol. (3R)-3-Hydroxybutanoyl-[acyl-carrier-protein] hydro-lyase (EC 2.3.1.85, 2.3.1.86), encoded by contig_8_70852_70085. KEGG R04954; MetaNetX MNXR94887.
- H+ + NADH + (2E)-Hexenoyl-[acp] → NAD + Hexanoyl-ACP in the cytosol. Hexanoyl-[acyl-carrier protein]:malonyl-CoA C-acyltransferase(decarboxylating, oxoacyl- and enoyl-reducing) (EC 1.3.1.9), encoded by contig_8_70852_70085 or contig_46_42295_41393. KEGG R04955; MetaNetX MNXR109246.
- R-3-hydroxypalmitoyl-acyl-carrierprotein- ⇌ H2O + (2E)-Hexadecenoyl-[acp] in the cytosol. (3R)-3-Hydroxypalmitoyl-[acyl-carrier-protein] hydro-lyase (EC 2.3.1.85, 2.3.1.86), encoded by contig_8_70852_70085. KEGG R04544; MetaNetX MNXR94881.
- H+ + NADH + (2E)-Hexadecenoyl-[acp] → NAD + hexadecanoyl-acp in the cytosol. Hexadecanoyl-[acyl-carrier protein]:malonyl-CoA C-acyltransferase(decarboxylating, oxoacyl- and enoyl-reducing) (EC 1.3.1.9), encoded by contig_8_70852_70085 or contig_46_42295_41393. KEGG R04969; MetaNetX MNXR109258.
- H+ + NADH + (2E)-Hexadecenoyl-[acp] → NAD + Palmitoyl-ACP in the cytosol. trans hexadecenoyl-[acp] reductase (EC 1.3.1.9), encoded by contig_46_42295_41393.
- (R)-3-Hydroxyoctanoyl-[acyl-carrier protein] → H2O + (2E)-Octenoyl-[acp] in the cytosol. (3R)-3-Hydroxybutanoyl-[acyl-carrier-protein] hydro-lyase (EC 2.3.1.85, 2.3.1.86), encoded by contig_8_70852_70085. KEGG R04537; MetaNetX MNXR94888.
- H+ + NADH + (2E)-Octenoyl-[acp] → NAD + Octanoyl-ACP in the cytosol. Octanoyl-[acyl-carrier protein]:malonyl-CoA C-acyltransferase(decarboxylating, oxoacyl- and enoyl-reducing) (EC 1.3.1.9), encoded by contig_8_70852_70085 or contig_46_42295_41393. KEGG R04958; MetaNetX MNXR109249.
- HMA ⇌ H2O + (2E)-Tetradecenoyl-[acp] in the cytosol. (3R)-3-Hydroxypalmitoyl-[acyl-carrier-protein] hydro-lyase (EC 2.3.1.85, 2.3.1.86), encoded by contig_8_70852_70085. KEGG R04568; MetaNetX MNXR94879.
- H+ + NADH + (2E)-Tetradecenoyl-[acp] → NAD + Myristoyl-ACP in the cytosol. Tetradecanoyl-[acyl-carrier protein]:malonyl-CoA C-acyltransferase(decarboxylating, oxoacyl- and enoyl-reducing) (EC 1.3.1.9), encoded by contig_8_70852_70085 or contig_46_42295_41393. KEGG R04966; MetaNetX MNXR109255.
- H+ + NADH + trans-2,3-Dehydroacyl-[acyl-carrier protein] → NAD + Acyl-[acyl-carrier protein] in the cytosol. acyl-[acyl-carrier-protein]:NAD+ oxidoreductase (EC 1.3.1.9), encoded by contig_46_42295_41393. KEGG R01403; MetaNetX MNXR106970.
- R-3-hydroxypalmitoyl-acyl-carrierprotein- ⇌ H2O + 2-Hexadecenoyl-[acyl-carrier protein] in the cytosol. (3R)-3-Hydroxypalmitoyl-[acyl-carrier protein] hydro-lyase (EC 4.2.1.59, 4.2.1.58, 4.2.1.60, 4.2.1.61), no gene assigned.
- H+ + NADH + (2E)-Octadecenoyl-[acp] → NAD + Stearoyl-[acyl-carrier protein] in the cytosol. rxn07579 (EC 1.3.1.9), encoded by contig_46_42295_41393. KEGG R07765; MetaNetX MNXR111353.
- (R)-3-hydroxy-cis-dodec-5-enoyl-[acyl-carrier protein] → H2O + trans-3-cis-5-dodecenoyl-[acyl-carrier protein] in the cytosol. 3-hydroxyacyl-[acyl-carrier-protein] dehydratase (n-C12:1) (EC 4.2.1.59, 4.2.1.58, 4.2.1.60, 4.2.1.61), no gene assigned.
- H+ + NADH + trans-3-cis-5-dodecenoyl-[acyl-carrier protein] ⇌ NAD + cis-dodec-5-enoyl-[acyl-carrier protein] in the cytosol. enoyl-[acyl-carrier-protein] reductase (NADH) (n-C12:1) (EC 1.3.1.9), encoded by contig_46_42295_41393.
- (R)-3-hydroxy-cis-myristol-7-eoyl-[acyl-carrier protein] → H2O + trans-3-cis-7-myristoleoyl-[acyl-carrier protein] in the cytosol. 3-hydroxyacyl-[acyl-carrier-protein] dehydratase (n-C14:1) (EC 4.2.1.59, 4.2.1.58, 4.2.1.60, 4.2.1.61), no gene assigned.
- H+ + NADH + trans-3-cis-7-myristoleoyl-[acyl-carrier protein] ⇌ NAD + Tetradecenoyl-ACP in the cytosol. enoyl-[acyl-carrier-protein] reductase (NADH) (n-C14:1) (EC 1.3.1.9), encoded by contig_46_42295_41393.
- (R)-3-hydroxy-cis-palm-9-eoyl-[acyl-carrier protein] → H2O + trans-3-cis-9-palmitoleoyl-[acyl-carrier protein] in the cytosol. 3-hydroxyacyl-[acyl-carrier-protein] dehydratase (n-C16:1) (EC 4.2.1.59, 4.2.1.58, 4.2.1.60, 4.2.1.61), no gene assigned.
- H+ + NADH + trans-3-cis-9-palmitoleoyl-[acyl-carrier protein] ⇌ NAD + Hexadecenoyl-ACP in the cytosol. enoyl-[acyl-carrier-protein] reductase (NADH) (n-C16:1) (EC 1.3.1.9), encoded by contig_46_42295_41393.
- R-3-Hydroxyoctadecanoyl-acyl-carrierprotein- → H2O + trans-octadec-2-enoyl-[acyl-carrier protein] in the cytosol. 3-hydroxyacyl-[acyl-carrier-protein] dehydratase (n-C18:0) (EC 4.2.1.59, 4.2.1.58, 4.2.1.60, 4.2.1.61), no gene assigned. KEGG R07764; MetaNetX MNXR94883.
- (R)-3-hydroxy-cis-vacc-11-enoyl-[acyl-carrier protein] → H2O + trans-3-cis-11-vacceoyl-[acyl-carrier protein] in the cytosol. 3-hydroxyacyl-[acyl-carrier-protein] dehydratase (n-C18:1) (EC 4.2.1.59, 4.2.1.58, 4.2.1.60, 4.2.1.61), no gene assigned.
- H+ + NADH + trans-3-cis-11-vacceoyl-[acyl-carrier protein] ⇌ NAD + Octadecenoyl-ACP in the cytosol. enoyl-[acyl-carrier-protein] reductase (NADH) (n-C18:1) (EC 1.3.1.9), encoded by contig_46_42295_41393.

Genes: contig_8_70852_70085, contig_46_42295_41393, contig_46_38534_37311, contig_46_43280_42312, contig_46_43265_42309, contig_46_40197_39343

Subsystem: mycolate biosynthesis